Lreu_ca_gp_standardlized (Lactobacillus_reuteri_MM41A_GEM): Transport
Organism: Limosilactobacillus reuteri
101 reactions and 87 genes.
The model file names no subsystems; reactions are grouped by the subsystem or pathway that their identifiers have in BiGG, VMH, KEGG or MetaCyc, so a group may be only a fragment of its pathway.

1. 2 Phosphoglycolate transport inout via proton symport (2PGLYCt6)
   2-Phosphoglycolate [extracellular space] + H+ [extracellular space] ⇌ 2-Phosphoglycolate [cytosol] + H+ [cytosol]

2. L arabinitol transport via passive diffusion (ABTt_1)
   L Arabinitol [extracellular space] ⇌ L Arabinitol [cytosol]

3. N-Acetyl-D-glucosamine transport via PEP:Pyr PTS (ACGApts)
   N-Acetyl-D-glucosamine [extracellular space] + Phosphoenolpyruvate [cytosol] → N-Acetyl-D-glucosamine 6-phosphate [cytosol] + Pyruvate [cytosol]
   Genes: G_MBLCLPDI_00506 and G_MBLCLPDI_01476

4. ARB Dabc (ARB_Dabc)
   D Arabinose [extracellular space] + ATP [cytosol] + H2O [cytosol] → ADP [cytosol] + D Arabinose [cytosol] + H+ [cytosol] + Phosphate [cytosol]

5. L-arabinose transport via proton symport (ARBt2r)
   L-Arabinose [extracellular space] + H+ [extracellular space] ⇌ L-Arabinose [cytosol] + H+ [cytosol]
   Genes: G_MBLCLPDI_01797

6. L-aspartate transport via ABC system (ASPabc), EC 3.6.3.21
   L-Aspartate [extracellular space] + ATP [cytosol] + H2O [cytosol] → ADP [cytosol] + L-Aspartate [cytosol] + H+ [cytosol] + Phosphate [cytosol]
   Genes: G_MBLCLPDI_01668

7. L aspartate reversible transport via proton symport (ASPt2r)
   L-Aspartate [extracellular space] + H+ [extracellular space] ⇌ L-Aspartate [cytosol] + H+ [cytosol]
   Genes: G_MBLCLPDI_01927

8. Calcium efflux  via ABC system (CA2abc1), EC 3.6.3, 3.6.3.8
   ATP [cytosol] + Calcium [cytosol] + H2O [cytosol] → ADP [cytosol] + Calcium [extracellular space] + H+ [cytosol] + Phosphate [cytosol]
   Genes: G_MBLCLPDI_01805

9. Calcium transport inout via proton antiporter (CAt4)
   Calcium [cytosol] + H+ [extracellular space] ⇌ Calcium [extracellular space] + H+ [cytosol]

10. Cadmium transport out via ABC system (CD2abc1), EC 3.6.3.3, 3.6.3.46
   ATP [cytosol] + Cadmium [cytosol] + H2O [cytosol] → ADP [cytosol] + Cadmium [extracellular space] + H+ [cytosol] + Phosphate [cytosol]
   Genes: G_MBLCLPDI_00195

11. Oligo-cellulose (6) transport via ABC system (CEL6abc)
   ATP [cytosol] + Cellulose (n=6 repeating units) [extracellular space] + H2O [cytosol] → ADP [cytosol] + Cellulose (n=6 repeating units) [cytosol] + H+ [cytosol] + Phosphate [cytosol]

12. Cellobiose transport via PEP:Pyr PTS (CELLBpts_1)
   Cellobiose [extracellular space] + Phosphoenolpyruvate [cytosol] → 6pgg c [cytosol] + Pyruvate [periplasm]
   Genes: G_MBLCLPDI_00252

13. Choline transport via ABC system (CHLabc)
   ATP [cytosol] + Choline [extracellular space] + H2O [cytosol] → ADP [cytosol] + Choline [cytosol] + H+ [cytosol] + Phosphate [cytosol]
   Genes: G_MBLCLPDI_00201 and G_MBLCLPDI_00202

14. Cobalt transport via ABC system (COabc)
   ATP [cytosol] + Co2+ [extracellular space] + H2O [cytosol] → ADP [cytosol] + Co2+ [cytosol] + H+ [cytosol] + Phosphate [cytosol]
   Genes: (G_MBLCLPDI_01862 and G_MBLCLPDI_01863) or (G_MBLCLPDI_01862 and G_MBLCLPDI_01864) or (G_MBLCLPDI_01605 and G_MBLCLPDI_01606 and G_MBLCLPDI_01607)

15. COAt
   CoA [extracellular space] ⇌ CoA [cytosol]

16. Cytosine transport in via proton symport (CSNt2)
   Cytosine [extracellular space] + H+ [extracellular space] → Cytosine [cytosol] + H+ [cytosol]
   Genes: G_MBLCLPDI_00275

17. Copper export via ATPase (Cut1), EC 3.6.3, 3.6.3.4
   ATP [cytosol] + Cu2+ [cytosol] + H2O [cytosol] → ADP [cytosol] + Cu2+ [extracellular space] + H+ [cytosol] + Phosphate [cytosol]
   Genes: G_MBLCLPDI_00474

18. Diacetyl transport out via proton antiport (DACTt3)
   Diacetyl [cytosol] + H+ [extracellular space] → Diacetyl [extracellular space] + H+ [cytosol]

19. D-alanine transport via proton symport (DALAt2r)
   D-Alanine [extracellular space] + H+ [extracellular space] ⇌ D-Alanine [cytosol] + H+ [cytosol]
   Genes: G_MBLCLPDI_01047 or G_MBLCLPDI_01438

20. Dodecanoate transport via proton symport (DDCAt2pp)
   Dodecanoate (n-C12:0) [periplasm] + H+ [periplasm] → Dodecanoate (n-C12:0) [cytosol] + H+ [cytosol]

21. Dextrin transport in via proton symport (DEXTRINt2)
   Dextrin [extracellular space] + H+ [extracellular space] → Dextrin [cytosol] + H+ [cytosol]

22. D-serine transport via proton symport (DSERt2)
   H+ [extracellular space] + D-Serine [extracellular space] ⇌ H+ [cytosol] + D-Serine [cytosol]
   Genes: G_MBLCLPDI_01047 or G_MBLCLPDI_01438

23. Iron (II) transport via ABC system (FE2abc)
   ATP [cytosol] + Fe2+ [extracellular space] + H2O [cytosol] → ADP [cytosol] + Fe2+ [cytosol] + H+ [cytosol] + Phosphate [cytosol]
   Genes: G_MBLCLPDI_00115 or G_MBLCLPDI_00975

24. Iron (III) transport via ABC system (FE3abc), EC 3.6.3.30
   ATP [cytosol] + Fe3+ [extracellular space] + H2O [cytosol] → ADP [cytosol] + Fe3+ [cytosol] + H+ [cytosol] + Phosphate [cytosol]
   Genes: G_MBLCLPDI_01119 or G_MBLCLPDI_01120 or G_MBLCLPDI_01121 or G_MBLCLPDI_01706 or G_MBLCLPDI_01970 or (G_MBLCLPDI_01119 and G_MBLCLPDI_01120) or (G_MBLCLPDI_01119 and G_MBLCLPDI_01121) or (G_MBLCLPDI_01119 and G_MBLCLPDI_01706) or (G_MBLCLPDI_01120 and G_MBLCLPDI_01121) or (G_MBLCLPDI_01121 and G_MBLCLPDI_01706) or (G_MBLCLPDI_01119 and G_MBLCLPDI_01120 and G_MBLCLPDI_01121) or (G_MBLCLPDI_01119 and G_MBLCLPDI_01121 and G_MBLCLPDI_01706)

25. D-fructose transport via PEP:Pyr PTS (FRUpts)
   D-Fructose [extracellular space] + Phosphoenolpyruvate [cytosol] → D-Fructose 1-phosphate [cytosol] + Pyruvate [cytosol]
   Genes: G_MBLCLPDI_00506 and G_MBLCLPDI_01476

26. D galactose transport in via proton symport (GALt2)
   D-Galactose [extracellular space] + H+ [extracellular space] → D-Galactose [cytosol] + H+ [cytosol]
   Genes: G_MBLCLPDI_01797

27. D-galacturonate transport via proton symport, reversible (GALURt2r)
   D-Galacturonate [extracellular space] + H+ [extracellular space] ⇌ D-Galacturonate [cytosol] + H+ [cytosol]
   Genes: G_MBLCLPDI_00970

28. D-glucosamine transport via PEP:Pyr PTS (GAMpts)
   D-Glucosamine [extracellular space] + Phosphoenolpyruvate [cytosol] → D-Glucosamine 6-phosphate [cytosol] + Pyruvate [cytosol]
   Genes: G_MBLCLPDI_00506 and G_MBLCLPDI_01476

29. D gluconate transport via proton symport (GLCNt2ir)
   D Gluconate [extracellular space] + H+ [extracellular space] → D Gluconate [cytosol] + H+ [cytosol]
   Genes: G_MBLCLPDI_00884

30. D-gluconate transport via proton symport, reversible (GLCNt2r)
   D-Gluconate [extracellular space] + H+ [extracellular space] ⇌ D-Gluconate [cytosol] + H+ [cytosol]
   Genes: G_MBLCLPDI_00703 or G_MBLCLPDI_00884

31. D-glucose transport via PEP:Pyr PTS (GLCpts)
   D-Glucose [extracellular space] + Phosphoenolpyruvate [cytosol] → D-Glucose 6-phosphate [cytosol] + Pyruvate [cytosol]
   Genes: G_MBLCLPDI_00506 and G_MBLCLPDI_01476

32. D-glucuronate transport via proton symport, reversible (GLCURt2r)
   D-Glucuronate [extracellular space] + H+ [extracellular space] ⇌ D-Glucuronate [cytosol] + H+ [cytosol]
   Genes: G_MBLCLPDI_00970

33. L-glutamine transport via ABC system (GLNabc), EC 3.6.3.21
   ATP [cytosol] + L-Glutamine [extracellular space] + H2O [cytosol] → ADP [cytosol] + L-Glutamine [cytosol] + H+ [cytosol] + Phosphate [cytosol]
   Genes: G_MBLCLPDI_00566 or (G_MBLCLPDI_00321 and G_MBLCLPDI_00322 and G_MBLCLPDI_00323) or (G_MBLCLPDI_00105 and G_MBLCLPDI_01669 and G_MBLCLPDI_01670 and G_MBLCLPDI_01671)

34. L-glutamate transport via ABC system (GLUabc), EC 3.6.3.21
   ATP [cytosol] + L-Glutamate [extracellular space] + H2O [cytosol] → ADP [cytosol] + L-Glutamate [cytosol] + H+ [cytosol] + Phosphate [cytosol]
   Genes: G_MBLCLPDI_01668 or (G_MBLCLPDI_00105 and G_MBLCLPDI_00815)

35. L glutamate transport via proton symport  reversible (GLUt2r)
   L-Glutamate [extracellular space] + H+ [extracellular space] ⇌ L-Glutamate [cytosol] + H+ [cytosol]
   Genes: G_MBLCLPDI_01927

36. Na+/glutamate symport (GLUt4)
   L-Glutamate [extracellular space] + Sodium [extracellular space] → L-Glutamate [cytosol] + Sodium [cytosol]
   Genes: G_MBLCLPDI_01927

37. Glycine transport via ABC system (GLYabcpp)
   ATP [cytosol] + Glycine [periplasm] + H2O [cytosol] → ADP [cytosol] + Glycine [cytosol] + H+ [cytosol] + Phosphate [cytosol]
   Genes: G_MBLCLPDI_00105 or G_MBLCLPDI_01979

38. Glycine betaine transport via ABC system (GLYBabc)
   ATP [cytosol] + Glycine betaine [extracellular space] + H2O [cytosol] → ADP [cytosol] + Glycine betaine [cytosol] + H+ [cytosol] + Phosphate [cytosol]
   Genes: G_MBLCLPDI_00201 and G_MBLCLPDI_00202

39. Glycine betaine transport via proton symport, reversible (GLYBt2r)
   Glycine betaine [extracellular space] + H+ [extracellular space] ⇌ Glycine betaine [cytosol] + H+ [cytosol]

40. H2St (H2St1)
   Hydrogen sulfide [extracellular space] ⇌ Hydrogen sulfide [cytosol]
   Genes: unknown gene

41. Hexadecanoate transport via proton symport (HDCAt2pp)
   H+ [periplasm] + Hexadecanoate (n-C16:0) [periplasm] → H+ [cytosol] + Hexadecanoate (n-C16:0) [cytosol]
   Genes: G_MBLCLPDI_00258

42. L-histidine transport via ABC system (HISabc), EC 3.6.3.21
   ATP [cytosol] + H2O [cytosol] + L-Histidine [extracellular space] → ADP [cytosol] + H+ [cytosol] + L-Histidine [cytosol] + Phosphate [cytosol]
   Genes: G_MBLCLPDI_02018

43. L histidine reversible transport via proton symport (HISt2r)
   H+ [extracellular space] + L-Histidine [extracellular space] ⇌ H+ [cytosol] + L-Histidine [cytosol]
   Genes: G_MBLCLPDI_01169

44. Indoleacetaldehyde transport  extracellular (ID3ACALDt)
   Indole 3 acetaldehyde [cytosol] ⇌ Indole 3 acetaldehyde [extracellular space]

45. L isoleucine reversible transport via proton symport (ILEt2r)
   H+ [extracellular space] + L-Isoleucine [extracellular space] ⇌ H+ [cytosol] + L-Isoleucine [cytosol]
   Genes: G_MBLCLPDI_00125 or G_MBLCLPDI_01967 or (G_MBLCLPDI_02094 and G_MBLCLPDI_02095)

46. Potassium transport via uniport (facilitated diffusion) (Kt1)
   Potassium [extracellular space] → Potassium [cytosol]
   Genes: G_MBLCLPDI_00968

47. L leucine reversible transport via proton symport (LEUt2r)
   H+ [extracellular space] + L-Leucine [extracellular space] ⇌ H+ [cytosol] + L-Leucine [cytosol]
   Genes: G_MBLCLPDI_00125 or G_MBLCLPDI_01967 or (G_MBLCLPDI_02094 and G_MBLCLPDI_02095)

48. L-leucine transport in via sodium symport (LEUt4rpp)
   L-Leucine [periplasm] + Sodium [periplasm] ⇌ L-Leucine [cytosol] + Sodium [cytosol]

49. Maltose transport via ABC system (MALTabc), EC 3.6.3.19
   ATP [cytosol] + H2O [cytosol] + Maltose [extracellular space] → ADP [cytosol] + H+ [cytosol] + Maltose [cytosol] + Phosphate [cytosol]
   Genes: G_MBLCLPDI_01568

50. Maltohexaose transport via ABC system (MALTHXabc)
   ATP [cytosol] + H2O [cytosol] + Maltohexaose [extracellular space] → ADP [cytosol] + H+ [cytosol] + Maltohexaose [cytosol] + Phosphate [cytosol]
   Genes: G_MBLCLPDI_01568

51. Maltose transport via PEP:Pyr PTS (MALTpts)
   Maltose [extracellular space] + Phosphoenolpyruvate [cytosol] → Maltose 6'-phosphate [cytosol] + Pyruvate [cytosol]
   Genes: G_MBLCLPDI_00506 and G_MBLCLPDI_01476

52. Maltotriose transport via ABC system (MALTTRabc), EC 3.6.3
   ATP [cytosol] + H2O [cytosol] + Maltotriose [extracellular space] → ADP [cytosol] + H+ [cytosol] + Maltotriose [cytosol] + Phosphate [cytosol]
   Genes: G_MBLCLPDI_01568

53. MAN1P transport inout via proton symport (MAN1Pt6)
   H+ [extracellular space] + D-Mannose 1-phosphate [extracellular space] ⇌ H+ [cytosol] + D-Mannose 1-phosphate [cytosol]

54. D-mannose transport via PEP:Pyr PTS (MANpts)
   D-Mannose [extracellular space] + Phosphoenolpyruvate [cytosol] → D-Mannose 6-phosphate [cytosol] + Pyruvate [cytosol]
   Genes: G_MBLCLPDI_00506 and G_MBLCLPDI_01476

55. L-methionine transport via ABC system (METabc)
   ATP [cytosol] + H2O [cytosol] + L-Methionine [extracellular space] → ADP [cytosol] + H+ [cytosol] + L-Methionine [cytosol] + Phosphate [cytosol]
   Genes: (G_MBLCLPDI_00207 and G_MBLCLPDI_00208 and G_MBLCLPDI_01333) or (G_MBLCLPDI_00207 and G_MBLCLPDI_00208 and G_MBLCLPDI_01743)

56. L methionine S oxide transport via ABC system (METSabc)
   ATP [cytosol] + H2O [cytosol] + L Methionine S oxide [extracellular space] → ADP [cytosol] + H+ [cytosol] + L Methionine S oxide [cytosol] + Phosphate [cytosol]
   Genes: G_MBLCLPDI_00207 and G_MBLCLPDI_00208 and G_MBLCLPDI_01743

57. L methionine R oxide transport via ABC system (METSRabc)
   ATP [cytosol] + H2O [cytosol] + L methionine R oxide [extracellular space] → ADP [cytosol] + H+ [cytosol] + L methionine R oxide [cytosol] + Phosphate [cytosol]
   Genes: G_MBLCLPDI_00207 and G_MBLCLPDI_00208 and G_MBLCLPDI_01743

58. Magnesium transport via ABC system (MG2abc), EC 3.6.3.2
   ATP [cytosol] + H2O [cytosol] + Magnesium [extracellular space] → ADP [cytosol] + H+ [cytosol] + Magnesium [cytosol] + Phosphate [cytosol]
   Genes: G_MBLCLPDI_01986

59. Manganese transport via ABC system (MNabc), EC 3.6.3.35
   ATP [cytosol] + H2O [cytosol] + Mn2+ [extracellular space] → ADP [cytosol] + H+ [cytosol] + Mn2+ [cytosol] + Phosphate [cytosol]
   Genes: G_MBLCLPDI_00235 or G_MBLCLPDI_00236 or G_MBLCLPDI_00856

60. Mannitol transport via PEP:Pyr PTS (MNLpts)
   D-Mannitol [extracellular space] + Phosphoenolpyruvate [cytosol] → D-Mannitol 1-phosphate [cytosol] + Pyruvate [cytosol]
   Genes: G_MBLCLPDI_00506 and G_MBLCLPDI_01476

61. Manganese transport in via proton symport (MNt2)
   H+ [extracellular space] + Mn2+ [extracellular space] → H+ [cytosol] + Mn2+ [cytosol]
   Genes: G_MBLCLPDI_02023

62. Molybdate transport via ABC system (MOBDabc), EC 3.6.3.29
   ATP [cytosol] + H2O [cytosol] + Molybdate [extracellular space] → ADP [cytosol] + H+ [cytosol] + Molybdate [cytosol] + Phosphate [cytosol]
   Genes: G_MBLCLPDI_00415

63. Sodium proton antiporter (H:NA is 2) (NAt3_2)
   2 H+ [extracellular space] + Sodium [cytosol] → 2 H+ [cytosol] + Sodium [extracellular space]
   Genes: G_MBLCLPDI_00217 or G_MBLCLPDI_01821

64. Active co2 transporter facilitator (periplasm) (NDH1_4pp)
   CO2 [periplasm] + H2O [cytosol] + 3 H+ [cytosol] + NADPH [cytosol] + Plastoquinone [periplasm] → 3 H+ [periplasm] + Bicarbonate [cytosol] + NADP+ [cytosol] + Plastoquinol [periplasm]

65. Nitrite transport out via proton antiport (NO2t3)
   H+ [extracellular space] + Nitrite [cytosol] → H+ [cytosol] + Nitrite [extracellular space]
   Genes: G_MBLCLPDI_01115

66. Octadecanoate transport via proton symport (OCDCAt2pp)
   H+ [periplasm] + Octadecanoate (n-C18:0) [periplasm] → H+ [cytosol] + Octadecanoate (n-C18:0) [cytosol]

67. Octadecenoate transport via proton symport (OCDCEAt2pp)
   H+ [periplasm] + Octadecenoate (n-C18:1) [periplasm] → H+ [cytosol] + Octadecenoate (n-C18:1) [cytosol]

68. Oxalate transport in via proton symport (OXAt)
   H+ [extracellular space] + Oxalate [extracellular space] → H+ [cytosol] + Oxalate [cytosol]

69. PACt2r
   H+ [extracellular space] + Phenylacetic acid [extracellular space] ⇌ H+ [cytosol] + Phenylacetic acid [cytosol]

70. L phenylalanine reversible transport via proton symport (PHEt2r)
   H+ [extracellular space] + L-Phenylalanine [extracellular space] ⇌ H+ [cytosol] + L-Phenylalanine [cytosol]

71. Phosphate transport via ABC system (PIabc), EC 3.6.3.27
   ATP [cytosol] + H2O [cytosol] + Phosphate [extracellular space] → ADP [cytosol] + H+ [cytosol] + 2 Phosphate [cytosol]
   Genes: G_MBLCLPDI_01723 or (G_MBLCLPDI_01723 and G_MBLCLPDI_01724 and G_MBLCLPDI_01725 and G_MBLCLPDI_01726)

72. L-proline transport via ABC system (PROabc)
   ATP [cytosol] + H2O [cytosol] + L-Proline [extracellular space] → ADP [cytosol] + H+ [cytosol] + Phosphate [cytosol] + L-Proline [cytosol]
   Genes: (G_MBLCLPDI_00200 and G_MBLCLPDI_01707) or (G_MBLCLPDI_00201 and G_MBLCLPDI_00202)

73. O Phospho L serine transport in via proton symport (PSER_Lt6)
   H+ [extracellular space] + O-Phospho-L-serine [extracellular space] ⇌ H+ [cytosol] + O-Phospho-L-serine [cytosol]

74. Putrescine transport via ABC system (PTRCabc), EC 3.6.3.31
   ATP [cytosol] + H2O [cytosol] + Putrescine [extracellular space] → ADP [cytosol] + H+ [cytosol] + Phosphate [cytosol] + Putrescine [cytosol]
   Genes: G_MBLCLPDI_01829 or G_MBLCLPDI_01979

75. Raffinose transport in via proton symport (RAFFINt2)
   H+ [extracellular space] + Raffinose [extracellular space] → H+ [cytosol] + Raffinose [cytosol]

76. Riboflavin transport in via proton symport (RIBFLVt2)
   H+ [extracellular space] + Riboflavin [extracellular space] → H+ [cytosol] + Riboflavin [cytosol]
   Genes: G_MBLCLPDI_00846

77. L-serine transport via ABC system (periplasm) (SERabcpp)
   ATP [cytosol] + H2O [cytosol] + L-Serine [periplasm] → ADP [cytosol] + H+ [cytosol] + Phosphate [cytosol] + L-Serine [cytosol]
   Genes: G_MBLCLPDI_01979

78. L serine reversible transport via proton symport (SERt2r)
   H+ [extracellular space] + L-Serine [extracellular space] ⇌ H+ [cytosol] + L-Serine [cytosol]
   Genes: G_MBLCLPDI_01047 or G_MBLCLPDI_01438

79. SKMt2
   H+ [extracellular space] + Shikimate [extracellular space] ⇌ H+ [cytosol] + Shikimate [cytosol]
   Genes: G_MBLCLPDI_00174

80. Spermidine transport via ABC system (SPMDabc), EC 3.6.3.31
   ATP [cytosol] + H2O [cytosol] + Spermidine [extracellular space] → ADP [cytosol] + H+ [cytosol] + Phosphate [cytosol] + Spermidine [cytosol]
   Genes: G_MBLCLPDI_01829 or G_MBLCLPDI_01979 or (G_MBLCLPDI_01799 and G_MBLCLPDI_01800 and G_MBLCLPDI_01801 and G_MBLCLPDI_01802)

81. Sulfur diffusion (St)
   Sulfur [extracellular space] ⇌ Sulfur [cytosol]
   Genes: unknown gene

82. Sucrose transport via PEP:Pyr PTS (SUCpts)
   Phosphoenolpyruvate [cytosol] + Sucrose [extracellular space] → Pyruvate [cytosol] + Sucrose 6-phosphate [cytosol]
   Genes: G_MBLCLPDI_00506 and G_MBLCLPDI_01476

83. Sulfate transport via ABC system (SULabc), EC 3.6.3.25
   ATP [cytosol] + H2O [cytosol] + Sulfate [extracellular space] → ADP [cytosol] + H+ [cytosol] + Phosphate [cytosol] + Sulfate [cytosol]
   Genes: G_MBLCLPDI_01568

84. Thiamine transport via ABC system (THMabc)
   ATP [cytosol] + H2O [cytosol] + Thiamin [extracellular space] → ADP [cytosol] + H+ [cytosol] + Phosphate [cytosol] + Thiamin [cytosol]
   Genes: G_MBLCLPDI_01979

85. Thymine transport inout via proton symport (THMt6)
   H+ [extracellular space] + Thymine [extracellular space] ⇌ H+ [cytosol] + Thymine [cytosol]

86. L threonine reversible transport via proton symport (THRt2r)
   H+ [extracellular space] + L-Threonine [extracellular space] ⇌ H+ [cytosol] + L-Threonine [cytosol]
   Genes: G_MBLCLPDI_01685

87. TMP transport inout via proton symport (TMPt6)
   H+ [extracellular space] + Tmp [extracellular space] ⇌ H+ [cytosol] + Tmp [cytosol]

88. Trehalose transport via PEP:Pyr PTS (TREpts), EC 2.7.1.69
   Phosphoenolpyruvate [cytosol] + Trehalose [extracellular space] → Pyruvate [cytosol] + Alpha,alpha'-Trehalose 6-phosphate [cytosol]
   Genes: G_MBLCLPDI_00506 and G_MBLCLPDI_01476

89. L tryptophan reversible transport via proton symport (TRPt2r)
   H+ [extracellular space] + L-Tryptophan [extracellular space] ⇌ H+ [cytosol] + L-Tryptophan [cytosol]

90. Thiosulfate transport via ABC system (TSULabc), EC 3.6.3.25
   ATP [cytosol] + H2O [cytosol] + Thiosulfate [extracellular space] → ADP [cytosol] + H+ [cytosol] + Phosphate [cytosol] + Thiosulfate [cytosol]
   Genes: G_MBLCLPDI_01568

91. L tyrosine reversible transport via proton symport (TYRt2r)
   H+ [extracellular space] + L-Tyrosine [extracellular space] ⇌ H+ [cytosol] + L-Tyrosine [cytosol]

92. Uracil transport in via proton symport (URAt2)
   H+ [extracellular space] + Uracil [extracellular space] → H+ [cytosol] + Uracil [cytosol]
   Genes: G_MBLCLPDI_00509

93. Urate permease (URATEt_1)
   H+ [extracellular space] + Urate [extracellular space] ⇌ H+ [cytosol] + Urate [cytosol]
   Genes: G_MBLCLPDI_01988

94. L valine reversible transport via proton symport (VALt2r)
   H+ [extracellular space] + L-Valine [extracellular space] ⇌ H+ [cytosol] + L-Valine [cytosol]
   Genes: G_MBLCLPDI_00125 or G_MBLCLPDI_01967 or (G_MBLCLPDI_02094 and G_MBLCLPDI_02095)

95. Xanthine transport in via proton symport (XANt2)
   H+ [extracellular space] + Xanthine [extracellular space] → H+ [cytosol] + Xanthine [cytosol]
   Genes: G_MBLCLPDI_01988

96. D-xylose transport in via proton symport (XYLt2)
   H+ [extracellular space] + D-Xylose [extracellular space] → H+ [cytosol] + D-Xylose [cytosol]
   Genes: G_MBLCLPDI_00529 or G_MBLCLPDI_01797

97. Zinc transport via ABC system (ZNabc), EC 3.6.3.5
   ATP [cytosol] + H2O [cytosol] + Zinc [extracellular space] → ADP [cytosol] + H+ [cytosol] + Phosphate [cytosol] + Zinc [cytosol]
   Genes: G_MBLCLPDI_00235 or G_MBLCLPDI_00236 or G_MBLCLPDI_00856 or (G_MBLCLPDI_00236 and G_MBLCLPDI_01829) or (G_MBLCLPDI_00236 and G_MBLCLPDI_01970) or (G_MBLCLPDI_00234 and G_MBLCLPDI_00236 and G_MBLCLPDI_01829)

98. Acetoin transport via ABC system (ACTNabc)
   R Acetoin [extracellular space] + ATP [cytosol] + H2O [cytosol] → R Acetoin [cytosol] + ADP [cytosol] + H+ [cytosol] + Phosphate [cytosol]
   Genes: G_MBLCLPDI_00039 and G_MBLCLPDI_01482 and G_MBLCLPDI_01945

99. Acetoin efflux  via ABC system (ACTNabc1)
   R Acetoin [cytosol] + ATP [cytosol] + H2O [cytosol] → R Acetoin [extracellular space] + ADP [cytosol] + H+ [cytosol] + Phosphate [cytosol]
   Genes: G_MBLCLPDI_00039 and G_MBLCLPDI_01482 and G_MBLCLPDI_01945

100. D-ribose transport via ABC system (RIBabc), EC 3.6.3.17
   ATP [cytosol] + H2O [cytosol] + D-Ribose [extracellular space] → ADP [cytosol] + H+ [cytosol] + Phosphate [cytosol] + D-Ribose [cytosol]
   Genes: G_MBLCLPDI_01423 or G_MBLCLPDI_01978 or (G_MBLCLPDI_00446 and G_MBLCLPDI_00460)

101. D ribose transport out via ABC system (RIBabc1)
   ATP [cytosol] + H2O [cytosol] + D-Ribose [cytosol] → ADP [cytosol] + H+ [cytosol] + Phosphate [cytosol] + D-Ribose [extracellular space]
   Genes: G_MBLCLPDI_01423